Gut microbiome atlas model msp_1234: Histidine metabolism
Organism: Parvimonas micra (metagenomic species pangenome msp_1234)
6 reactions.
The model file names no subsystems; reactions are grouped by the subsystem or pathway that their identifiers have in BiGG, VMH, KEGG or MetaCyc, so a group may be only a fragment of its pathway.

1. Nalpha-(beta-alanyl)-L-histidine hydrolase (rxn00865), EC 3.4.13.3, 3.4.13.20
   H2O + Carnosine <=> beta-Alanine + L-Histidine  (cytosol)

2. 4-imidazolone-5-propanoate amidohydrolase (rxn01642), EC 3.5.2.7
   H2O + 4-Imidazolone-5-propanoate => N-Formimino-L-glutamate  (cytosol)

3. 5-Formiminotetrahydrofolate:L-glutamate N-formiminotransferase (rxn01641), EC 2.1.2.5
   L-Glutamate + 5-Formiminotetrahydrofolate <=> Tetrahydrofolate + N-Formimino-L-glutamate  (cytosol)

4. L-Histidinol-phosphate phosphohydrolase (rxn02160), EC 3.1.3.15
   H2O + L-histidinol-phosphate => Phosphate + H+ + L-Histidinol  (cytosol)

5. 5-Amino-2-oxopentanoate:2-oxoglutarate aminotransferase (rxn02320), EC 2.6.1.9
   2-Oxoglutarate + L-histidinol-phosphate <=> L-Glutamate + imidazole acetol-phosphate  (cytosol)

6. Imidazole acetaldehyde:NAD+ oxidoreductase (rxn02853), EC 1.2.1.3
   H2O + NAD + Imidazole acetaldehyde => NADH + 2 H+ + 4-Imidazoleacetate  (cytosol)